AGORA2 Enterococcus faecalis 599: Pyruvate metabolism
Organism: Enterococcus faecalis 599
23 reactions and 46 genes.

reaction | equation | compartment | EC | gene rule | PMID
aldehyde dehydrogenase (aminoacetaldehyde, nad[c]) | Aminoacetaldehyde + H2O + NAD+ <-> Glycine + 2 H+ + NADH | cytosol | 1.2.1.3 | WP_002361555.1 | -
acetate kinase | Acetate + ATP <-> Acetyl phosphate + ADP | cytosol | 2.7.2.1 | WP_002357064.1 or HMPREF1327_RS12680 | -
phosphotransacetylase | Acetyl-CoA + phosphate <-> Acetyl phosphate + CoA | cytosol | 2.3.1.8 | WP_002355836.1 or HMPREF1327_RS04560 | -
(R)-Acetoin racemase | (R)-Acetoin <-> (S)-Acetoin | cytosol | - | HMPREF1327_RS14750 or WP_002354925.1 or HMPREF1327_RS16495 | -
alcohol dehydrogenase (glycerol) | D-Glyceraldehyde + H+ + NADH <-> Glycerol + NAD+ | cytosol | 1.1.1.1 | HMPREF1327_RS04300 or HMPREF1327_RS13295 or WP_002382342.1 or WP_002359028.1 or HMPREF1327_RS14195 | -
alcohol dehydrogenase (butanol) | butanol + NAD+ <-> Butanal + H+ + NADH | cytosol | 1.1.1.- | (HMPREF1327_RS07650 or WP_002356186.1) and unknown gene | -
Dihydroxyacetone phosphotransferase | glycerone + Phosphoenolpyruvate -> Dihydroxyacetone phosphate + Pyruvate | cytosol | 2.7.1.121 | HMPREF1327_RS15200 or HMPREF1327_RS15200 or HMPREF1327_RS15190 or HMPREF1327_RS15195 | -
Methylglyoxal Synthase | Dihydroxyacetone phosphate -> methylglyoxal + phosphate | cytosol | 4.2.3.3 | WP_002355823.1 or HMPREF1327_RS04495 | -
Lactoylglutathione Lyase | Reduced glutathione + methylglyoxal -> (R)-S-lactoylglutathionate(1-) | cytosol | 4.4.1.5 | HMPREF1327_RS06520 or WP_002358003.1 | -
Hydroxyacylglutathione Hydrolase | H2O + (R)-S-lactoylglutathionate(1-) -> Reduced glutathione + H+ + D-lactate | cytosol | 3.1.2.6 | HMPREF1327_RS17390 | -
2-Hydroxyethylenedicarboxylate carboxy-lyase (pyruvate-forming) | CO2 + Pyruvate <-> enol-Oxaloacetate + H+ | cytosol | - | WP_002355939.1 | -
2-aceto-2-hydroxybutanoate synthase | 2-Oxobutanoate + H+ + Pyruvate -> (S)-2-Aceto-2-hydroxybutanoate + CO2 | cytosol | 2.2.1.6 | WP_002378214.1 | -
pyruvate formate lyase | CoA + Pyruvate -> Acetyl-CoA + Formate | cytosol | 2.3.1.54 | HMPREF1327_RS14295 or HMPREF1327_RS14300 | -
acetaldehyde dehydrogenase (acetylating) | Acetaldehyde + CoA + NAD+ <-> Acetyl-CoA + H+ + NADH | cytosol | 1.2.1.10 | WP_002365684.1 or (HMPREF1327_RS04300 or HMPREF1327_RS14240) | -
Acetyl-CoA:carbon-dioxide ligase (ADP-forming) | Acetyl-CoA + Carboxybiotin-carboxyl-carrier protein -> Holocarboxylase (biotin covalent bound to Lys residue of apoC) + Malonyl-CoA | cytosol | 6.4.1.2 | HMPREF1327_RS08355 and HMPREF1327_RS08350 | -
Pyruvate-flavodoxin oxidoreductase (EC 1.2.7.-) | Acetyl-CoA + CO2 + Reduced ferredoxin <-> CoA + Oxidized ferredoxin + H+ + Pyruvate | cytosol | 1.2.7.1 | HMPREF1327_RS18105 or HMPREF1327_RS09955 | -
Lactaldehyde Dehydrogenase | H2O + (S)-lactaldehyde + NAD+ -> 2 H+ + L-lactate + NADH | cytosol | 1.2.1.22 | HMPREF1327_RS07365 | -
S lactate acetaldehyde lyase formate forming | L-lactate -> Acetaldehyde + Formate | cytosol | - | HMPREF1327_RS07725 | -
L-Lactate dehydrogenase, irreversible | 2 Ferricytochrome c + L-lactate -> 2 Ferrocytochrome C + 2 H+ + Pyruvate | cytosol | - | WP_002358635.1 or HMPREF1327_RS07360 or WP_002356251.1 or HMPREF1327_RS05705 | -
L-Lactate dehydrogenase (ubiquinone) | L-lactate + Ubiquinone-8 -> Pyruvate + Ubiquinol-8 | cytosol | 1.1.2.3 | WP_002358635.1 or WP_002356251.1 or HMPREF1327_RS07360 or HMPREF1327_RS05705 | -
L-Lactate dehydrogenase (menaquinone) | L-lactate + Menaquinone 8 -> Menaquinol 8 + Pyruvate | cytosol | 1.1.2.3 | WP_002358635.1 or HMPREF1327_RS05705 or HMPREF1327_RS07360 or WP_002356251.1 | -
Malic Enzyme (NADP) | L-malate + NADP+ -> CO2 + NADPH + Pyruvate | cytosol | 1.1.1.40 | HMPREF1327_RS06200 | -
Pyrophosphate:acetate phosphotransferase | Acetate + Diphosphate -> Acetyl phosphate + phosphate | cytosol | - | WP_002362589.1 or WP_002378035.1 or HMPREF1327_RS17150 or HMPREF1327_RS09875 or HMPREF1327_RS07820 or HMPREF1327_RS12190 | -